One subsystem of Lactobacillus psittaci DSM 15354 (Tjmoutinho/Lactobacillus), a genome-scale metabolic model of Lactobacillus psittaci DSM 15354: 7 reactions and 7 genes.
The model file names no subsystems; reactions are grouped by the subsystem or pathway that their identifiers have in BiGG, VMH, KEGG or MetaCyc, so a group may be only a fragment of its pathway.

reaction | equation | compartment | EC | gene rule | PMID
Succinate-semialdehyde:NADP+ oxidoreductase | H2O + NADP + 4-Oxobutanoate => NADPH + Succinate + 2 H+ | cytosol | 1.2.1.16, 1.2.1.79 | 1122152_._3_._peg_._1001 | -
L-Aspartate:ammonia ligase (AMP-forming) | ATP + NH3 + L-Aspartate => PPi + AMP + 2 H+ + L-Asparagine | cytosol | 6.3.1.1, 6.3.5.4 | 1122152_._3_._peg_._185 | -
Succinate-semialdehyde:NAD+ oxidoreductase | H2O + NAD + 4-Oxobutanoate => NADH + Succinate + 2 H+ | cytosol | 1.2.1.16, 1.2.1.24 | 1122152_._3_._peg_._1001 | -
Carbon-dioxide:ammonia ligase (ADP-forming,carbamate-phosphorylating) | H2O + 2 ATP + CO2 + NH3 <=> 2 ADP + Phosphate + 3 H+ + Carbamoylphosphate | cytosol | 6.3.4.16, 6.3.4.16- | 1122152_._3_._peg_._921 | -
L-Aspartate:2-oxoglutarate aminotransferase | 2-Oxoglutarate + L-Aspartate <=> L-Glutamate + Oxaloacetate | cytosol | 2.6.1.1 | 1122152_._3_._peg_._1132 or 1122152_._3_._peg_._241 | -
L-Glutamate:ammonia ligase (ADP-forming) | ATP + NH3 + L-Glutamate => ADP + Phosphate + L-Glutamine + H+ | cytosol | 6.3.1.2 | 1122152_._3_._peg_._59 | -
L-aspartate:L-glutamine amido-ligase (AMP-forming) | H2O + ATP + L-Aspartate + L-Glutamine => PPi + AMP + L-Glutamate + 2 H+ + L-Asparagine | cytosol | 6.3.5.4 | 1122152_._3_._peg_._855 | -

Subsystem: Alanine, aspartate and glutamate metabolism